One subsystem of Solarfood_original (AzizBenA/iABA974_SoF1_GEM), a genome-scale metabolic model of an organism or community that the file does not name: 83 reactions and 47 genes.
The model file names no subsystems; reactions are grouped by the subsystem or pathway that their identifiers have in BiGG, VMH, KEGG or MetaCyc, so a group may be only a fragment of its pathway.

1. 2-dehydro-D-gluconate reductase (NADH)
   2-Dehydro-D-gluconate + H+ + NADH => D-Gluconate + NAD+  (cytosol)
   Genes: AAFOLC_20345

2. 5-keto-D-gluconate 5-reductase
   D-Gluconate + NAD+ <=> 5-Dehydro-D-gluconate + H+ + NADH  (cytosol)
   Genes: AAFOLC_21215

3. 5-dehydro-D-gluconate reductase, EC 1.1.1.69
   5-Dehydro-D-gluconate + H+ + NADPH => D-Gluconate + NADP+  (cytosol)
   Genes: AAFOLC_21215

4. Gluconokinase, EC 2.7.1.12
   ATP + D-Gluconate => 6-Phospho-D-gluconate + ADP + H+  (cytosol)

5. 2-dehydro-D-gluconate reductase (NADPH), EC 1.1.1.215
   2-Dehydro-D-gluconate + H+ + NADPH => D-Gluconate + NADP+  (cytosol)
   Genes: AAFOLC_20345

6. Arabinose-5-phosphate isomerase, EC 5.3.1.13
   D-Ribulose 5-phosphate <=> D-Arabinose 5-phosphate  (cytosol)
   Genes: AAFOLC_02770

7. Alcohol dehydrogenase (methanol), EC 1.1.1.244
   Methanol + NAD+ <=> Formaldehyde + H+ + NADH  (cytosol)
   Genes: AAFOLC_11865

8. Alcohol dehydrogenase (glycerol), EC 1.1.1.21, 1.1.1.72
   D-Glyceraldehyde + H+ + NADH <=> Glycerol + NAD+  (cytosol)
   Genes: AAFOLC_11865

9. Glycerol dehydrogenase, EC 1.1.1.6
   Glycerol + NAD+ => Dihydroxyacetone + H+ + NADH  (cytosol)
   Genes: AAFOLC_00955 or AAFOLC_02815

10. Dihydroxyacetone phosphotransferase, EC 2.7.1.121
   Dihydroxyacetone + Phosphoenolpyruvate => Dihydroxyacetone phosphate + Pyruvate  (cytosol)

11. Glycerol-3-phosphate dehydrogenase (NADP), EC 1.1.1.94
   Glycerol 3-phosphate + NADP+ <=> Dihydroxyacetone phosphate + H+ + NADPH  (cytosol)
   Genes: AAFOLC_07550

12. Glycerol kinase, EC 2.7.1.30
   ATP + Glycerol => ADP + Glycerol 3-phosphate + H+  (cytosol)
   Genes: AAFOLC_08115

13. Glycerol-3-phosphatase, EC 3.1.3.2, 3.1.3.21
   Glycerol 3-phosphate + H2O => Glycerol + Phosphate  (cytosol)
   Genes: AAFOLC_02710

14. Alcohol dehydrogenase (butanol), EC 1.1.1.-
   Butanol + NAD+ <=> Butanal + H+ + NADH  (cytosol)
   Genes: AAFOLC_11865 or AAFOLC_13635

15. Aldehyde dehydrogenase (butanal, NAD)
   Butanal + H2O + NAD+ => Butyrate (n-C4:0) + 2 H+ + NADH  (cytosol)
   Genes: AAFOLC_08760

16. Acetyl-CoA:butyrate-CoA transferase, EC 2.8.3.8
   Acetyl-CoA + Butyrate (n-C4:0) => Acetate + Butanoyl-CoA  (cytosol)
   Genes: AAFOLC_07070

17. Aldehyde dehydrogenase (phenylacetaldehyde, NAD), EC 1.2.1.39, 1.2.1.5
   H2O + NAD+ + Phenylacetaldehyde <=> 2 H+ + NADH + Phenylacetic acid  (cytosol)
   Genes: AAFOLC_08760

18. Phenylacetate-CoA ligase, EC 6.2.1.30
   ATP + CoA + Phenylacetic acid => AMP + Phenylacetyl-CoA + Diphosphate  (cytosol)
   Genes: AAFOLC_02115 or AAFOLC_17875

19. Ring 1,2-phenylacetyl-CoA epoxidase (NADPH)
   H+ + NADPH + O2 + Phenylacetyl-CoA => H2O + NADP+ + Ring 1,2-epoxyphenylacetyl-CoA  (cytosol)

20. Ring 1,2-epoxyphenylacetyl-CoA isomerase (oxepin-CoA forming)
   Ring 1,2-epoxyphenylacetyl-CoA <=> 2-oxepin-2(3H)-ylideneacetyl-CoA  (cytosol)

21. Oxepin-CoA hydrolase/ 3-oxo-5,6-dehydrosuberyl-CoA semialdehyde dehydrogenase (NADP+)
   2-oxepin-2(3H)-ylideneacetyl-CoA + 2 H2O + NADP+ => 3-oxo-5,6-dehydrosuberyl-CoA + 2 H+ + NADPH  (cytosol)

22. 3-oxo-5,6-dehydrosuberyl-CoA thiolase, EC 2.3.1.223
   3-oxo-5,6-dehydrosuberyl-CoA + CoA => 2,3-dehydroadipyl-CoA + Acetyl-CoA  (cytosol)
   Genes: AAFOLC_07055

23. 2,3-dehydroadipyl-CoA hydratase, EC 4.2.1.17
   2,3-dehydroadipyl-CoA + H2O <=> (3S)-3-Hydroxyadipyl-CoA  (cytosol)
   Genes: AAFOLC_01945

24. 3-hydroxyadipyl-CoA dehydrogenase (NAD+), EC 1.1.1.157, 1.1.1.35
   (3S)-3-Hydroxyadipyl-CoA + NAD+ <=> H+ + NADH + 3-Oxoadipyl-CoA  (cytosol)
   Genes: AAFOLC_17065

25. Acetyl-CoA:hexanoate-CoA transferase, EC 2.8.3.8
   Acetyl-CoA + Hexanoate (n-C6:0) => Acetate + Hexanoyl-CoA (n-C6:0CoA)  (cytosol)
   Genes: AAFOLC_07070

26. Aldehyde dehydrogenase (acetaldehyde, NAD), EC 1.2.1.3, 1.2.1.5
   Acetaldehyde + H2O + NAD+ => Acetate + 2 H+ + NADH  (cytosol)
   Genes: AAFOLC_08760

27. Aldehyde dehydrogenase (acetaldehyde, NADP), EC 1.2.1.-, 1.2.1.4, 1.2.1.5
   Acetaldehyde + H2O + NADP+ => Acetate + 2 H+ + NADPH  (cytosol)
   Genes: AAFOLC_08760

28. Allantoate amidohydrolase, EC 3.5.3.9
   Allantoate + 2 H2O + 2 H+ => CO2 + 2 Ammonium + (-)-Ureidoglycolate  (cytosol)
   Genes: AAFOLC_18150

29. 2-dehydro-3-deoxygluconokinase, EC 2.7.1.178, 2.7.1.45
   2-Dehydro-3-deoxy-D-gluconate + ATP => 2-Dehydro-3-deoxy-D-gluconate 6-phosphate + ADP + H+  (cytosol)
   Genes: AAFOLC_05710

30. 2,4-dihydroxyhept-2-ene-1,7-dioic acid aldolase, EC 4.1.2.52
   2,4-Dihydroxyhept-2-enedioate => Pyruvate + Succinic semialdehyde  (cytosol)
   Genes: AAFOLC_06970

31. 2,5-diketo-D-gluconate reductase
   2,5-diketo-D-gluconate + H+ + NADPH => 2-Dehydro-L-gulonate + NADP+  (cytosol)

32. 2-Dehydro-L-gulonate reductase to gluconate (NADH)
   2-Dehydro-L-gulonate + H+ + NADH => D-Gluconate + NAD+  (cytosol)
   Genes: AAFOLC_20345

33. 2-Dehydro-L-gulonate reductase to gluconate (NADPH)
   2-Dehydro-L-gulonate + H+ + NADPH => D-Gluconate + NADP+  (cytosol)
   Genes: AAFOLC_20345

34. 2,5-diketo-D-gluconate reductase (NADH)
   2,5-diketo-D-gluconate + H+ + NADH => 5-Dehydro-D-gluconate + NAD+  (cytosol)
   Genes: AAFOLC_20345

35. 2,5-diketo-D-gluconate reductase (NADPH), EC 1.1.1.215
   2,5-diketo-D-gluconate + H+ + NADPH => 5-Dehydro-D-gluconate + NADP+  (cytosol)
   Genes: AAFOLC_20345

36. D(-)-tartrate dehydratase, EC 4.2.1.81
   D-tartrate => H2O + Oxaloacetate  (cytosol)
   Genes: AAFOLC_15300

37. Glycerol 2-phosphate phosphatase (periplasmic), EC 3.1.3.19
   Glycerol 2-phosphate + H2O => Glycerol + Phosphate  (periplasm)
   Genes: AAFOLC_19515

38. Glucosamine-6-phosphate deaminase, EC 3.5.99.6
   D-Glucosamine 6-phosphate + H2O => D-Fructose 6-phosphate + Ammonium  (cytosol)
   Genes: AAFOLC_09175

39. Mannose-6-phosphate isomerase, EC 5.3.1.8
   D-Mannose 6-phosphate <=> D-Fructose 6-phosphate  (cytosol)
   Genes: AAFOLC_16495

40. Gamma-glutamyl-gamma aminobutyric acid dehydrogenase, EC 1.2.1.-
   Gamma-glutamyl-gamma-butyraldehyde + H2O + NADP+ <=> Gamma-glutamyl-gamma aminobutyric acid + 2 H+ + NADPH  (cytosol)
   Genes: AAFOLC_20555

41. Glucarate dehydratase, EC 4.2.1.40
   D-Glucarate => 5-Dehydro-4-deoxy-D-glucarate + H2O  (cytosol)

42. 5-dehydro-4-deoxyglucarate aldolase, EC 4.1.2.20
   5-Dehydro-4-deoxy-D-glucarate => 2-Hydroxy-3-oxopropanoate + Pyruvate  (cytosol)
   Genes: AAFOLC_08085

43. Hydroxypyruvate isomerase, EC 5.3.1.22
   Hydroxypyruvate <=> 2-Hydroxy-3-oxopropanoate  (cytosol)
   Genes: AAFOLC_21815

44. Tartronate semialdehyde reductase, EC 1.1.1.60
   2-Hydroxy-3-oxopropanoate + H+ + NADH <=> (R)-Glycerate + NAD+  (cytosol)
   Genes: AAFOLC_21820

45. Hydroxypyruvate reductase (NADH), EC 1.1.1.26, 1.1.1.29, 1.1.1.81
   H+ + Hydroxypyruvate + NADH => (R)-Glycerate + NAD+  (cytosol)
   Genes: AAFOLC_03860 or AAFOLC_09670 or AAFOLC_20345

46. Hydroxypyruvate reductase (NADPH), EC 1.1.1.79, 1.1.1.81
   H+ + Hydroxypyruvate + NADPH => (R)-Glycerate + NADP+  (cytosol)
   Genes: AAFOLC_03860 or AAFOLC_09670 or AAFOLC_20345

47. Myo-Inositol:oxygen oxidoreductase, EC 1.13.99.1
   Myo-Inositol + O2 <=> D-Glucuronate + H2O + H+  (cytosol)

48. Lactaldehyde dehydrogenase, EC 1.2.1.22
   H2O + L-Lactaldehyde + NAD+ => 2 H+ + L-Lactate + NADH  (cytosol)
   Genes: AAFOLC_08760

49. Lacaldehyde reductase (S-propane-1,2-diol forming), EC 1.1.1.77
   H+ + L-Lactaldehyde + NADH <=> (S)-Propane-1,2-diol + NAD+  (cytosol)
   Genes: AAFOLC_11865 or AAFOLC_19960

50. 3-Methylbutanoyl-CoA:(acceptor) 2,3-oxidoreductase, EC 1.3.8.4, 1.3.8.7, 1.3.99.10
   FAD + Isovaleryl-CoA <=> 3-Methylbut-2-enoyl-CoA + FADH2  (cytosol)
   Genes: AAFOLC_09090

51. Methylmalonyl-CoA mutase, EC 5.4.99.2
   Succinyl-CoA => (R)-Methylmalonyl-CoA  (cytosol)
   Genes: AAFOLC_18425

52. Methylmalonyl-CoA epimerase, EC 5.1.99.1
   (R)-Methylmalonyl-CoA <=> (S)-Methylmalonyl-CoA  (cytosol)

53. Methylmalonyl-CoA decarboxylase, EC 4.1.1.41, 4.1.1.9
   H+ + (S)-Methylmalonyl-CoA => CO2 + Propanoyl-CoA  (cytosol)
   Genes: AAFOLC_11640

54. Propanoyl-CoA:NADP+ 2-oxidoreductase, EC 1.3.1.-, 1.3.1.84
   NADP+ + Propanoyl-CoA <=> H+ + NADPH + Propenoyl-CoA  (cytosol)
   Genes: AAFOLC_01845

55. Phosphate acetyltransferase, EC 2.3.1.222, 2.3.1.8
   Phosphate + Propanoyl-CoA => CoA + Propanoyl phosphate  (cytosol)
   Genes: AAFOLC_09275

56. Propionate kinase, EC 2.7.2.15
   ADP + Propanoyl phosphate <=> ATP + Propionate (n-C3:0)  (cytosol)
   Genes: AAFOLC_10190

57. Phosphomannomutase, EC 5.4.2.8
   D-Mannose 1-phosphate <=> D-Mannose 6-phosphate  (cytosol)
   Genes: AAFOLC_00030

58. Propane-1,2-diol:NADP+ 1-oxidoreductase, EC 1.1.1
   H+ + D-Lactaldehyde + NADPH => (R)-Propane-1,2-diol + NADP+  (cytosol)
   Genes: AAFOLC_03860

59. Phosphopentomutase, EC 5.4.2.2, 5.4.2.7
   Alpha-D-Ribose 1-phosphate <=> Alpha-D-Ribose 5-phosphate  (cytosol)
   Genes: AAFOLC_00030

60. Ribose 5-phosphate phosphatase
   H2O + Alpha-D-Ribose 5-phosphate => Phosphate + D-Ribose  (periplasm)
   Genes: AAFOLC_19515

61. Ribokinase, EC 2.7.1.15
   ATP + D-Ribose => ADP + H+ + Alpha-D-Ribose 5-phosphate  (cytosol)

62. Sucrose hydrolyzing enzyme, EC 2.4.1.10, 2.4.1.4, 2.4.1.9, 3.2.1.10, 3.2.1.20, 3.2.1.26, 3.2.1.48
   H2O + Sucrose => D-Fructose + D-Glucose  (cytosol)
   Genes: AAFOLC_07945

63. Hexokinase (D-fructose:ATP), EC 2.7.1.1, 2.7.1.4
   ATP + D-Fructose => ADP + D-Fructose 6-phosphate + H+  (cytosol)
   Genes: AAFOLC_15040 or AAFOLC_22215

64. UDPglucose 4-epimerase, EC 5.1.3.2
   UDPglucose <=> UDPgalactose  (cytosol)
   Genes: AAFOLC_01065

65. UDPglucose--hexose-1-phosphate uridylyltransferase, EC 2.7.7.12
   Alpha-D-Galactose 1-phosphate + UDPglucose <=> D-Glucose 1-phosphate + UDPgalactose  (cytosol)

66. Phosphoglucomutase, EC 5.4.2.2, 5.4.2.5, 5.4.2.8
   D-Glucose 1-phosphate <=> D-Glucose 6-phosphate  (cytosol)
   Genes: AAFOLC_00030

67. Alpha,alpha-trehalose-phosphate synthase (UDP-forming), EC 2.4.1.15
   D-Glucose 6-phosphate + UDPglucose => H+ + Alpha,alpha'-Trehalose 6-phosphate + UDP  (cytosol)
   Genes: AAFOLC_22330

68. Trehalose-phosphatase, EC 3.1.3.12
   H2O + Alpha,alpha'-Trehalose 6-phosphate => Phosphate + Trehalose  (cytosol)
   Genes: AAFOLC_22335

69. Maltose trehalose isomerase, EC 5.4.99.16
   Trehalose <=> Maltose  (cytosol)
   Genes: AAFOLC_07940

70. Amylomaltase (maltohexaose), EC 2.4.1.25
   Maltose + Maltohexaose => D-Glucose + Maltoheptaose  (cytosol)

71. Maltodextrin glucosidase (maltoheptaose), EC 3.2.1.20
   H2O + Maltoheptaose => D-Glucose + Maltohexaose  (cytosol)
   Genes: AAFOLC_07945

72. Maltodextrin glucosidase (maltohexaose), EC 3.2.1.20
   H2O + Maltohexaose => D-Glucose + Maltopentaose  (cytosol)
   Genes: AAFOLC_07945

73. Maltodextrin glucosidase (maltopentaose), EC 3.2.1.20, 3.2.1.74
   H2O + Maltopentaose => D-Glucose + Maltotetraose  (cytosol)
   Genes: AAFOLC_07945

74. Maltodextrin glucosidase (maltotetraose)
   H2O + Maltotetraose => D-Glucose + Maltotriose  (cytosol)
   Genes: AAFOLC_07945

75. Maltodextrin glucosidase (maltotriose), EC 3.2.1.20
   H2O + Maltotriose => D-Glucose + Maltose  (cytosol)
   Genes: AAFOLC_07945

76. UDPglucose pyrophosphohydrolase, EC 3.6.1.45, 3.6.1.8, 3.6.1.9
   H2O + UDPglucose => D-Glucose 1-phosphate + 2 H+ + UMP  (periplasm)
   Genes: AAFOLC_15300

77. Galactokinase, EC 2.7.1.6
   ATP + D-Galactose <=> Alpha-D-Galactose 1-phosphate + ADP + H+  (cytosol)

78. Xylose isomerase, EC 5.3.1.5
   D-Xylose <=> D-Xylulose  (cytosol)

79. L-fucose isomerase, EC 5.3.1.3
   D Arabinose <=> D-Ribulose  (cytosol)

80. Ribulose-5-Phosphate Phosphatase
   H2O + D-Ribulose 5-phosphate => Phosphate + D-Ribulose  (cytosol)

81. Ribose 1-phosphokinase
   ATP + Alpha-D-Ribose 1-phosphate => D-Ribose 1,5-bisphosphate + ADP + H+  (cytosol)

82. Formyl-CoA Transferase, EC 2.8.3.16
   Formyl-CoA(4-) + Oxalate <=> Formate + Oxalyl-CoA  (cytosol)
   Genes: AAFOLC_20420

83. Oxalyl-CoA decarboxylase, EC 4.1.1.8
   H+ + Oxalyl-CoA => CO2 + Formyl-CoA(4-)  (cytosol)
   Genes: AAFOLC_20435

Genes: AAFOLC_20345, AAFOLC_21215, AAFOLC_02770, AAFOLC_11865, AAFOLC_13635, AAFOLC_08760, AAFOLC_18150, AAFOLC_07070, AAFOLC_05710, AAFOLC_01945, AAFOLC_06970, AAFOLC_15300, AAFOLC_20420, AAFOLC_19515, AAFOLC_07550, AAFOLC_02710, AAFOLC_09175, AAFOLC_20555, AAFOLC_08085, AAFOLC_00955, AAFOLC_02815, AAFOLC_08115, AAFOLC_17065, AAFOLC_15040, AAFOLC_22215, AAFOLC_21815, AAFOLC_03860, AAFOLC_09670, AAFOLC_19960, AAFOLC_16495, AAFOLC_09090, AAFOLC_07945, AAFOLC_11640, AAFOLC_18425, AAFOLC_07940, AAFOLC_20435, AAFOLC_07055, AAFOLC_02115, AAFOLC_17875, AAFOLC_01845, AAFOLC_00030, AAFOLC_10190, AAFOLC_09275, AAFOLC_22335, AAFOLC_22330, AAFOLC_21820, AAFOLC_01065

Subsystem: Alternate Carbon Metabolism